PHLOROGLUCINOL-DEG-PWY in an organism or community that the file does not name
Subsystem of filtered-Reactions.tbl (DriesClose/Validation-PaRMMoSaHN), a genome-scale metabolic model of an organism or community that the file does not name. It holds 5 reactions and 1 gene.

1. Butanoyl-CoA:acetate CoA-transferase, EC 2.8.3.1, 2.8.3.8
   Acetate + Butyryl-CoA <-> Acetyl-CoA + Butyrate  (cytosol)
   Genes: BCPNCO_19945

2. Acetoacetyl-CoA:acetate CoA-transferase, EC 2.8.3.1, 2.8.3.8
   Acetoacetyl-CoA + Acetate <-> Acetyl-CoA + Acetoacetate  (cytosol)
   Genes: BCPNCO_19945

3. 3-hydroxy-5-oxohexanoyl-CoA:acetate CoA-transferase, EC 2.8.3.1, 2.8.3.8
   H+ + Acetyl-CoA + 3-Hydroxy-5-oxohexanoate <-> Acetate + 3-Hydroxy-5-oxohexanoyl-CoA  (cytosol)
   Genes: BCPNCO_19945

4. Acyl-CoA:acetate CoA-transferase, EC 2.8.3.1, 2.8.3.8
   Acetate + Acyl-CoA -> H+ + Acetyl-CoA + Alkanate  (cytosol)
   Genes: BCPNCO_19945

5. Acetyl-CoA:hexanoate-CoA transferase, EC 2.8.3.1, 2.8.3.8
   Acetyl-CoA + Hexanoate <-> Acetate + Hexanoyl-CoA  (cytosol)
   Genes: BCPNCO_19945